CoA synthesis in Brevibacillus brevis NBRC 100599
Subsystem of AGORA2 Brevibacillus brevis NBRC 100599, a genome-scale metabolic model of Brevibacillus brevis NBRC 100599, version 2.01. It holds 12 reactions and 13 genes.

1. acyl-carrier protein synthase (ACPS1), EC 2.7.8.7
   apoprotein + CoA → acyl carrier protein + H+ + adenosine 3,5-bismonophosphate(4-)  (cytosol)
   Genes: g.1051.peg.4640
   MetaNetX MNXR81542

2. ATP:Pantothenate 4-Phosphotransferase (r0578), EC 2.7.1.33
   ATP + pantetheine ⇌ ADP + H+ + Pantetheine 4-phosphate  (cytosol)
   Genes: 358681.3.1299_7.peg or 358681.3.138_9.peg
   MetaNetX MNXR5843

3. Phosphopantetheine Adenylyltransferase (Ec 2.7.7.3) (PTPAT)
   ATP + H+ + Pantetheine 4-phosphate → Dephospho-CoA + Diphosphate  (cytosol)
   Genes: 358681.3.3605_15.peg
   MetaNetX MNXR4514

4. Dephospho Coenzyme A Kinase (DPCOAK), EC 2.7.1.24
   ATP + Dephospho-CoA → ADP + CoA + H+  (cytosol)
   Genes: 358681.3.1399_12.peg
   Rhea 18248; KEGG R00130; MetaNetX MNXR97762

5. 2 dehydropantoate formaldehyde lyase 3 methyl 2 oxobutanoate forming (2DHPL)
   2-Dehydropantoate ⇌ 3-methyl-2-oxobutanoate + formaldehyde  (cytosol)
   Genes: g.1051.peg.5593
   MetaNetX MNXR7147

6. 3-methyl-2-oxobutanoate hydroxymethyltransferase (MOHMT), EC 2.1.2.11
   3-methyl-2-oxobutanoate + H2O + 5,10-Methylenetetrahydrofolate → 2-Dehydropantoate + 5,6,7,8-Tetrahydrofolate  (cytosol)
   Genes: 358681.3.2487.peg
   MetaNetX MNXR3626

7. 2-dehydropantoate 2-reductase (DPR), EC 1.1.1.169
   2-Dehydropantoate + H+ + NADPH → NADP+ + (R)-Pantoate  (cytosol)
   Genes: 358681.3.3821.peg or 358681.3.3941.peg or 358681.3.4866.peg

8. pantothenate synthase (PANTS), EC 6.3.2.1
   beta-alanine + ATP + (R)-Pantoate → AMP + H+ + (R)-Pantothenate + Diphosphate  (cytosol)
   Genes: 358681.3.2488.peg
   MetaNetX MNXR4088

9. Pantothenate Kinase (PNTK), EC 2.7.1.33
   ATP + (R)-Pantothenate → D-4-Phosphopantothenate + ADP + H+  (cytosol)
   Genes: 358681.3.1299_7.peg or 358681.3.138_9.peg
   Rhea 16376; KEGG R03018; MetaNetX MNXR103050

10. Phosphopantothenate-Cysteine Ligase (PPNCL3), EC 6.3.2.-, 6.3.2.5
   D-4-Phosphopantothenate + ATP + L-cysteine → N-((R)-4-Phosphopantothenoyl)-L-cysteine + AMP + H+ + Diphosphate  (cytosol)
   Genes: 358681.3.peg.3699
   Rhea 25159; KEGG R04230; MetaNetX MNXR103120

11. Phosphopantothenoylcysteine Decarboxylase (PPCDC), EC 4.1.1.36
   N-((R)-4-Phosphopantothenoyl)-L-cysteine + H+ → CO2 + Pantetheine 4-phosphate  (cytosol)
   Genes: 358681.3.3699.peg
   Rhea 16796; KEGG R03269; MetaNetX MNXR103098

12. (R)-4-Phosphopantothenate:L-Cysteine Ligase Ec:6.3.2.5 (r0671)
   D-4-Phosphopantothenate + CTP + L-cysteine → N-((R)-4-Phosphopantothenoyl)-L-cysteine + CMP + H+ + Diphosphate  (cytosol)
   Genes: 358681.3.3699.peg
   MetaNetX MNXR4400

Genes: g.1051.peg.5593, g.1051.peg.4640, 358681.3.1399_12.peg, 358681.3.3821.peg, 358681.3.3941.peg, 358681.3.4866.peg, 358681.3.2487.peg, 358681.3.2488.peg, 358681.3.1299_7.peg, 358681.3.138_9.peg, 358681.3.3699.peg, 358681.3.peg.3699, 358681.3.3605_15.peg